Reactions with no subsystem in Burkholderia cepacia (part 3 of 3)
Subsystem of Burkholderia cepacia R1808 (ModelSEED/ProjectNotebooks), a genome-scale metabolic model of Burkholderia cepacia. It holds 394 reactions and 291 genes.

259. Phosphatidylserine syntase (n-C18:1) (rxn09211), EC 2.7.8.8
   L-Serine + CDP-1,2-dioctadec-11-enoylglycerol -> H+ + phosphatidylserine dioctadec-11-enoyl + CMP  (cytosol)
   Genes: peg_5273

260. Phosphatidylserine decarboxylase (n-C18:1) (rxn09203), EC 4.1.1.65
   2 H+ + phosphatidylserine dioctadec-11-enoyl <-> phosphatidylethanolamine dioctadec-11-enoyl + CO2  (cytosol)
   Genes: peg_5274

261. diacylglycerol kinase (n-C18:1) (rxn08300), EC 2.7.1.107
   ATP + 1,2-Diacyl-sn-glycerol dioctadec-11-enoyl <-> ADP + 1,2-dioctadec-11-enoyl-sn-glycerol 3-phosphate  (cytosol)
   Genes: peg_6433

262. glycerol-3-phosphate acyltransferase (C12:0) (rxn08546), EC 2.3.1.15
   Dodecanoyl-ACP + Glycerol-3-phosphate -> ACP + 1-dodecanoyl-sn-glycerol 3-phosphate  (cytosol)
   Genes: peg_5698 and peg_4651

263. 1-tetradecanoyl-sn-glycerol 3-phosphate O-acyltransferase (n-C12:0) (rxn08083), EC 2.3.1.51
   Dodecanoyl-ACP + 1-dodecanoyl-sn-glycerol 3-phosphate -> 1,2-didodecanoyl-sn-glycerol 3-phosphate + ACP  (cytosol)
   Genes: peg_1709 or peg_4485

264. CDP-diacylglycerol synthetase (n-C12:0) (rxn08306), EC 2.7.7.41
   1,2-didodecanoyl-sn-glycerol 3-phosphate + CTP <-> PPi + CDP-1,2-didodecanoylglycerol  (cytosol)
   Genes: peg_5723 or peg_4486

265. Phosphatidylserine syntase (n-C12:0) (rxn09205), EC 2.7.8.8
   L-Serine + CDP-1,2-didodecanoylglycerol -> phosphatidylserine didodecanoyl + H+ + CMP  (cytosol)
   Genes: peg_5273

266. Phosphatidylserine decarboxylase (n-C12:0) (rxn09197), EC 4.1.1.65
   phosphatidylserine didodecanoyl + 2 H+ <-> phosphatidylethanolamine didodecanoyl + CO2  (cytosol)
   Genes: peg_5274

267. diacylglycerol kinase (n-C12:0) (rxn08294), EC 2.7.1.107
   1,2-Diacyl-sn-glycerol didodecanoyl + ATP <-> 1,2-didodecanoyl-sn-glycerol 3-phosphate + ADP  (cytosol)
   Genes: peg_6433

268. glycerol-3-phosphate acyltransferase (C14:1) (rxn08548), EC 2.3.1.15
   Glycerol-3-phosphate + Tetradecenoyl-ACP -> 1-tetradec-7-enoyl-sn-glycerol 3-phosphate + ACP  (cytosol)
   Genes: peg_5698 and peg_4651

269. 1-tetradec-7-enoyl-sn-glycerol 3-phosphate O-acyltransferase (n-C14:1) (rxn08085), EC 2.3.1.51
   1-tetradec-7-enoyl-sn-glycerol 3-phosphate + Tetradecenoyl-ACP -> ACP + 1,2-ditetradec-7-enoyl-sn-glycerol 3-phosphate  (cytosol)
   Genes: peg_1709 or peg_4485

270. CDP-diacylglycerol synthetase (n-C14:1) (rxn08308), EC 2.7.7.41
   CTP + 1,2-ditetradec-7-enoyl-sn-glycerol 3-phosphate <-> CDP-1,2-ditetradec-7-enoylglycerol + PPi  (cytosol)
   Genes: peg_5723 or peg_4486

271. Phosphatidylserine syntase (n-C14:1) (rxn09207), EC 2.7.8.8
   CDP-1,2-ditetradec-7-enoylglycerol + L-Serine -> H+ + phosphatidylserine ditetradec-7-enoyl + CMP  (cytosol)
   Genes: peg_5273

272. Phosphatidylserine decarboxylase (n-C14:1) (rxn09199), EC 4.1.1.65
   2 H+ + phosphatidylserine ditetradec-7-enoyl <-> phosphatidylethanolamine ditetradec-7-enoyl + CO2  (cytosol)
   Genes: peg_5274

273. diacylglycerol kinase (n-C14:1) (rxn08296), EC 2.7.1.107
   1,2-Diacyl-sn-glycerol ditetradec-7-enoyl + ATP <-> ADP + 1,2-ditetradec-7-enoyl-sn-glycerol 3-phosphate  (cytosol)
   Genes: peg_6433

274. glycerol-3-phosphate acyltransferase (C14:0) (rxn08547), EC 2.3.1.15
   Glycerol-3-phosphate + Myristoyl-ACP -> 1-tetradecanoyl-sn-glycerol 3-phosphate + ACP  (cytosol)
   Genes: peg_5698 and peg_4651

275. glycerol-3-phosphate acyltransferase (C16:0) (rxn08549), EC 2.3.1.15
   Palmitoyl-ACP + Glycerol-3-phosphate -> 1-hexadecanoyl-sn-glycerol 3-phosphate + ACP  (cytosol)
   Genes: peg_5698 and peg_4651

276. Lysophospholipase L2 (2-acylglycerophosphoethanolamine, n-C18:1) (rxn08844), EC 3.1.1.5
   H2O + 2-Acyl-sn-glycero-3-phosphoethanolamine octadec-11-enoyl <-> octadecenoate + H+ + Glycerophosphoethanolamine  (cytosol)
   Genes: peg_2553

277. Lysophospholipase L2 (2-acylglycerophosphoethanolamine, n-C18:0) (rxn10372)
   H2O + 2-Acyl-sn-glycero-3-phosphoethanolamine (n-C18:0) <-> H+ + ocdca_C18H35O2 + Glycerophosphoethanolamine  (cytosol)
   Genes: peg_2553

278. Lysophospholipase L2 (2-acylglycerophosphoethanolamine, n-C12:0) (rxn08838), EC 3.1.1.5
   H2O + 2-Acyl-sn-glycero-3-phosphoethanolamine dodecanoyl <-> H+ + ddca + Glycerophosphoethanolamine  (cytosol)
   Genes: peg_2553

279. Lysophospholipase L2 (2-acylglycerophosphoethanolamine, n-C14:0) (rxn08839), EC 3.1.1.5
   H2O + 2-Acyl-sn-glycero-3-phosphoethanolamine tetradecanoyl <-> Myristic acid + H+ + Glycerophosphoethanolamine  (cytosol)
   Genes: peg_2553

280. Lysophospholipase L2 (2-acylglycerophosphoethanolamine, n-C16:0) (rxn08841), EC 3.1.1.5
   H2O + 2-Acyl-sn-glycero-3-phosphoethanolamine (n-C16:0) <-> H+ + Palmitate + Glycerophosphoethanolamine  (cytosol)
   Genes: peg_2553

281. Lysophospholipase L2 (2-acylglycerophosphoglycerol, n-C16:0) (rxn08848), EC 3.1.1.5
   H2O + 2-Acyl-sn-glycero-3-phosphoglycerol hexadecanoyl <-> H+ + Palmitate + Glycerophosphoglycerol  (cytosol)
   Genes: peg_2553

282. Lysophospholipase L1 (2-acylglycerophosphoglycerol, n-C16:0) (periplasm) (rxn08813), EC 3.1.1.5
   H2O + 1-Acyl-sn-glycero-3-phosphoglycerol hexadecanoyl <-> H+ + Palmitate + Glycerophosphoglycerol  (cytosol)
   Genes: peg_2553

283. Lysophospholipase L1 (2-acylglycerophosphoethanolamine, n-C16:0) (periplasm) (rxn08806), EC 3.1.1.5
   H2O + 1-Acyl-sn-glycero-3-phosphoethanolamine hexadecanoyl <-> H+ + Palmitate + Glycerophosphoethanolamine  (cytosol)
   Genes: peg_2553

284. Lysophospholipase L2 (2-acylglycerophosphoethanolamine, n-C14:1) (rxn08840), EC 3.1.1.5
   H2O + 2-Acyl-sn-glycero-3-phosphoethanolamine tetradec-7-enoyl <-> H+ + tetradecenoate + Glycerophosphoethanolamine  (cytosol)
   Genes: peg_2553

285. Lysophospholipase L2 (2-acylglycerophosphoethanolamine, n-C18:0) (rxn08843), EC 3.1.1.5
   H2O + 2-Acyl-sn-glycero-3-phosphoethanolamine (n-C18:0) <-> H+ + ocdca + Glycerophosphoethanolamine  (cytosol)
   Genes: peg_2553

286. Lysophospholipase L2 (2-acylglycerophosphoethanolamine, n-C16:1) (rxn08842), EC 3.1.1.5
   H2O + 2-Acyl-sn-glycero-3-phosphoethanolamine hexadec-9-enoyl <-> hexadecenoate + H+ + Glycerophosphoethanolamine  (cytosol)
   Genes: peg_2553

287. Lysophospholipase L1 (2-acylglycerophosphoethanolamine, n-C14:1) (periplasm) (rxn08805), EC 3.1.1.5
   H2O + 1-Acyl-sn-glycero-3-phosphoethanolamine tetradec-7-enoyl <-> H+ + tetradecenoate + Glycerophosphoethanolamine  (cytosol)
   Genes: peg_2553

288. Lysophospholipase L1 (2-acylglycerophosphoethanolamine, n-C14:0) (periplasm) (rxn08804), EC 3.1.1.5
   H2O + 1-Acyl-sn-glycero-3-phosphoethanolamine tetradecanoyl <-> Myristic acid + H+ + Glycerophosphoethanolamine  (cytosol)
   Genes: peg_2553

289. Lysophospholipase L1 (2-acylglycerophosphoethanolamine, n-C16:1) (periplasm) (rxn08807), EC 3.1.1.5
   H2O + 1-Acyl-sn-glycero-3-phosphoethanolamine hexadec-9-enoyl <-> hexadecenoate + H+ + Glycerophosphoethanolamine  (cytosol)
   Genes: peg_2553

290. Lysophospholipase L1 (2-acylglycerophosphoethanolamine, n-C12:0) (periplasm) (rxn08803), EC 3.1.1.5
   H2O + 1-Acyl-sn-glycero-3-phosphoethanolamine dodecanoyl <-> H+ + ddca + Glycerophosphoethanolamine  (cytosol)
   Genes: peg_2553

291. Lysophospholipase L1 (2-acylglycerophosphoethanolamine, n-C18:1) (periplasm) (rxn08809), EC 3.1.1.5
   H2O + L-2-Lysophosphatidylethanolamine <-> octadecenoate + H+ + Glycerophosphoethanolamine  (cytosol)
   Genes: peg_2553

292. Lysophospholipase L1 (2-acylglycerophosphoglycerol, n-C18:1) (periplasm) (rxn08816), EC 3.1.1.5
   H2O + 1-Acyl-sn-glycero-3-phosphoglycerol octadec-11-enoyl <-> octadecenoate + H+ + Glycerophosphoglycerol  (cytosol)
   Genes: peg_2553

293. Lysophospholipase L2 (2-acylglycerophosphoglycerol, n-C16:1) (rxn08849), EC 3.1.1.5
   H2O + 2-Acyl-sn-glycero-3-phosphoglycerol hexadec-9-enoyl <-> hexadecenoate + H+ + Glycerophosphoglycerol  (cytosol)
   Genes: peg_2553

294. Lysophospholipase L2 (2-acylglycerophosphoglycerol, n-C12:0) (rxn08845), EC 3.1.1.5
   H2O + 2-Acyl-sn-glycero-3-phosphoglycerol dodecanoyl <-> H+ + Glycerophosphoglycerol + ddca  (cytosol)
   Genes: peg_2553

295. Lysophospholipase L1 (2-acylglycerophosphoglycerol, n-C12:0) (periplasm) (rxn08810), EC 3.1.1.5
   H2O + 1-Acyl-sn-glycero-3-phosphoglycerol dodecanoyl <-> H+ + Glycerophosphoglycerol + ddca  (cytosol)
   Genes: peg_2553

296. Lysophospholipase L2 (2-acylglycerophosphoglycerol, n-C14:1) (rxn08847), EC 3.1.1.5
   H2O + 2-Acyl-sn-glycero-3-phosphoglycerol tetradec-7-enoyl <-> H+ + Glycerophosphoglycerol + tetradecenoate  (cytosol)
   Genes: peg_2553

297. Lysophospholipase L2 (2-acylglycerophosphoglycerol, n-C14:0) (rxn08846), EC 3.1.1.5
   H2O + 2-Acyl-sn-glycero-3-phosphoglycerol tetradecanoyl <-> Myristic acid + H+ + Glycerophosphoglycerol  (cytosol)
   Genes: peg_2553

298. Lysophospholipase L1 (2-acylglycerophosphoglycerol, n-C18:0) (periplasm) (rxn08815), EC 3.1.1.5
   H2O + 1-Acyl-sn-glycero-3-phosphoglycerol octadecanoyl <-> H+ + Glycerophosphoglycerol + ocdca  (cytosol)
   Genes: peg_2553

299. Lysophospholipase L1 (2-acylglycerophosphoglycerol, n-C14:1) (periplasm) (rxn08812), EC 3.1.1.5
   H2O + 1-Acyl-sn-glycero-3-phosphoglycerol tetradec-7-enoyl <-> H+ + Glycerophosphoglycerol + tetradecenoate  (cytosol)
   Genes: peg_2553

300. Lysophospholipase L1 (2-acylglycerophosphoglycerol, n-C14:0) (periplasm) (rxn08811), EC 3.1.1.5
   H2O + 1-Acyl-sn-glycero-3-phosphoglycerol tetradecanoyl <-> Myristic acid + H+ + Glycerophosphoglycerol  (cytosol)
   Genes: peg_2553

301. Lysophospholipase L1 (2-acylglycerophosphoglycerol, n-C16:1) (periplasm) (rxn08814), EC 3.1.1.5
   H2O + 1-Acyl-sn-glycero-3-phosphoglycerol hexadec-9-enoyl <-> hexadecenoate + H+ + Glycerophosphoglycerol  (cytosol)
   Genes: peg_2553

302. fatty-acid--CoA ligase (hexadecenoate), peroxisomal (rxn09450)
   hexadecenoate + H+ + CoA + ATP -> AMP + PPi + Hexadecenoyl-CoA  (cytosol)
   Genes: peg_3384 or peg_5399 or peg_3910

303. fatty-acid--CoA ligase (octadecenoate) (rxn09448)
   octadecenoate + H+ + CoA + ATP -> Octadecenoyl-CoA + AMP + PPi  (cytosol)
   Genes: peg_3384 or peg_5399 or peg_3910

304. Lysophospholipase L1 (2-acylglycerophosphoethanolamine, n-C18:0) (periplasm) (rxn10369)
   H2O + L-2-Lysophosphatidylethanolamine + H+ -> ocdca_C18H35O2 + Glycerophosphoethanolamine  (cytosol)
   Genes: peg_2553

305. anteisopentadecanoyl-lipoteichoic acid synthesis (n=24), linked, N-acetylglucosamine substituted (rxn10314), EC 2.7.8.-
   24 UDP-N-acetylglucosamine + Anteisopentadecanoyllipoteichoic acid (n=24), linked, unsubstituted <-> 24 UDP + Anteisopentadecanoyllipoteichoic acid (n=24), linked, N-acetyl-D-glucosamine  (cytosol)
   Genes: peg_1723 or peg_1725

306. isopentadecanoyl-lipoteichoic acid synthesis (n=24), linked, N-acetylglucosamine substituted (rxn10313), EC 2.7.8.-
   24 UDP-N-acetylglucosamine + Isopentadecanoyllipoteichoic acid (n=24), linked, unsubstituted <-> 24 UDP + Isopentadecanoyllipoteichoic acid (n=24), linked, N-acetyl-D-glucosamine  (cytosol)
   Genes: peg_1723 or peg_1725

307. isotetradecanoyl-lipoteichoic acid synthesis (n=24), linked, N-acetylglucosamine substituted (rxn10312), EC 2.7.8.-
   Isotetradecanoyllipoteichoic acid (n=24), linked, unsubstituted + 24 UDP-N-acetylglucosamine <-> 24 UDP + Isotetradecanoyllipoteichoic acid (n=24), linked, N-acetyl-D-glucosamine  (cytosol)
   Genes: peg_1723 or peg_1725

308. anteisoheptadecanoyl-lipoteichoic acid synthesis (n=24), linked, N-acetylglucosamine substituted (rxn10311), EC 2.7.8.-
   24 UDP-N-acetylglucosamine + Anteisoheptadecanoyllipoteichoic acid (n=24), linked, unsubstituted <-> Anteisoheptadecanoyllipoteichoic acid (n=24), linked, N-acetyl-D-glucosamine + 24 UDP  (cytosol)
   Genes: peg_1723 or peg_1725

309. isoheptadecanoyl-lipoteichoic acid synthesis (n=24), linked, N-acetylglucosamine substituted (rxn10310), EC 2.7.8.-
   24 UDP-N-acetylglucosamine + Isoheptadecanoyllipoteichoic acid (n=24), linked, unsubstituted <-> Isoheptadecanoyllipoteichoic acid (n=24), linked, N-acetyl-D-glucosamine + 24 UDP  (cytosol)
   Genes: peg_1723 or peg_1725

310. isohexadecanoyl-lipoteichoic acid synthesis (n=24), linked, N-acetylglucosamine substituted (rxn10315), EC 2.7.8.-
   24 UDP-N-acetylglucosamine + Isohexadecanoyllipoteichoic acid (n=24), linked, unsubstituted <-> 24 UDP + Isohexadecanoyllipoteichoic acid (n=24), linked, N-acetyl-D-glucosamine  (cytosol)
   Genes: peg_1723 or peg_1725

311. FMNH2-dependent monooxygenase (rxn08467), EC 1.14.14.5
   flavin_mononucleotide reduced_C17H22N4O9P + Isethionate + O2 -> H2O + Sulfite + Glycolaldehyde + FMN  (cytosol)
   Genes: peg_3900 or peg_4769

312. 4-amino-5-hydroxymethyl-2-methylpyrimidine synthetase (rxn09997)
   H2O + AIR <-> 2 H+ + Phosphate + Toxopyrimidine + 0.5 O2 + Glycolaldehyde  (cytosol)
   Genes: peg_5004

313. FMNH2-dependent monooxygenase (ethanesulfonate) (rxn08469)
   flavin_mononucleotide reduced_C17H22N4O9P + O2 + ethanesulfonate -> H2O + Sulfite + Acetaldehyde + FMN  (cytosol)
   Genes: peg_3900 or peg_4769

314. FMNH2-dependent monooxygenase (butanesulfonate) (rxn08470), EC 1.14.14.5
   flavin_mononucleotide reduced_C17H22N4O9P + O2 + butanesulfonate -> H2O + Sulfite + Butanal + FMN  (cytosol)
   Genes: peg_3900 or peg_4769

315. stearoyl-lipoteichoic acid synthesis (n=24), linked, N-acetylglucosamine substituted (rxn10309), EC 2.7.8.-
   24 UDP-N-acetylglucosamine + Stearoyllipoteichoic acid (n=24), linked, unsubstituted <-> Stearoyllipoteichoic acid (n=24), linked, N-acetyl-D-glucosamine + 24 UDP  (cytosol)
   Genes: peg_1723 or peg_1725

316. FMNH2-dependent monooxygenase (sulfoacetate) (rxn08471)
   flavin_mononucleotide reduced_C17H22N4O9P + Sulfoacetate + O2 -> H2O + Sulfite + Glyoxalate + FMN  (cytosol)
   Genes: peg_3900 or peg_4769

317. myristoyl-lipoteichoic acid synthesis (n=24), linked, N-acetylglucosamine substituted (rxn10308), EC 2.7.8.-
   24 UDP-N-acetylglucosamine + Myristoyllipoteichoic acid (n=24), linked, unsubstituted <-> Myristoyllipoteichoic acid (n=24), linked, N-acetyl-D-glucosamine + 24 UDP  (cytosol)
   Genes: peg_1723 or peg_1725

318. palmitoyl-lipoteichoic acid synthesis (n=24), linked, N-acetylglucosamine substituted (rxn10307), EC 2.7.8.-
   24 UDP-N-acetylglucosamine + Palmitoyllipoteichoic acid (n=24), linked, unsubstituted <-> 24 UDP + Palmitoyllipoteichoic acid (n=24), linked, N-acetyl-D-glucosamine  (cytosol)
   Genes: peg_1723 or peg_1725

319. tricarballylate dehydrogenase (rxn12500)
   Ubiquinone-8 + tricarballylate <-> Ubiquinol-8 + cis-Aconitate  (cytosol)
   Genes: peg_525 and peg_524

320. 3-Hydroxy-2-methylpropanoate:NAD+ oxidoreductase (rxn01480), EC 1.1.1.31
   NAD + 3-Hydroxyisobutyrate <-> H+ + NADH + 3-Oxo-2-methylpropanoate  (cytosol)
   Genes: peg_2372 or peg_5761 or peg_5827 or peg_1468 or peg_4070 or peg_5834

321. 2-Methyl-3-oxopropanoate:NAD+ oxidoreductase (CoA-propanoylating) (rxn00671), EC 1.2.1.27
   CoA + NAD + 3-Oxo-2-methylpropanoate <-> Propionyl-CoA + NADH + CO2  (cytosol)
   Genes: peg_5657 or peg_2773 or peg_1469 or peg_4164

322. 3-Oxooctodecanoyl-ACP:malonyl-[acyl-carrier-protein] C-acyltransferase (decarboxylating) (rxn05460), EC 2.3.1.0
   H+ + hexadecanoyl-acp + Malonyl-acyl-carrierprotein- -> ACP + 3-Oxooctodecanoyl-ACP + CO2  (cytosol)
   Genes: peg_4656 or peg_2421 or peg_4652

323. 3-Hydroxyoctodecanoyl-ACP:NADP+ oxidoreductase (rxn05461), EC 1.1.1.0
   NADPH + H+ + 3-Oxooctodecanoyl-ACP <-> 3-Hydroxyoctodecanoyl-ACP + NADP  (cytosol)
   Genes: peg_4654

324. trans-Octodec-2-enoyl-ACP hydro-lyase (rxn05462), EC 4.2.1.0
   3-Hydroxyoctodecanoyl-ACP <-> H2O + trans-Octodec-2-enoyl-ACP  (cytosol)
   Genes: peg_5729

325. trans-Octodec-2-enoyl-ACP:NAD+ oxidoreductase (A-specific) (rxn05464), EC 1.3.1.0
   H+ + NADH + trans-Octodec-2-enoyl-ACP -> NAD + Octodecanoyl-ACP  (cytosol)
   Genes: peg_5512

326. rxn04133
   H2O + 5-Hydroxyisourate -> CO2 + (S)(+)-Allantoin_C4H6N4O3  (cytosol)
   Genes: none (spontaneous)

327. rxn04132
   H2O + 5-Hydroxyisourate -> CO2 + (R)-Allantoin  (cytosol)
   Genes: none (spontaneous)

328. MECDPDH (rxn05293)
   H+ + NADH + 2-C-methyl-D-erythritol2-4-cyclodiphosphate -> H2O + NAD + 1-Hydroxy-2-methyl-2-butenyl 4-diphosphate  (cytosol)
   Genes: peg_1394

329. DNA synthesis (rxn05294)
   0.6692 dGTP + 0.884 dATP + 0.6684 dCTP + 0.8807 TTP <-> 3.1023 PPi + DNA  (cytosol)
   Genes: peg_2571 or peg_4952 or peg_4154 or peg_6277 or peg_4431 or peg_7201 or peg_2092 or peg_2091 or peg_6990 or peg_3738 or peg_1379 or peg_4548 or peg_231 or peg_1230 or peg_55 or peg_4403 or peg_5612 or peg_6685 or peg_4100 or peg_5551 or peg_6684 or peg_2300 or peg_1892 or peg_4025 or peg_5553 or peg_5773 or peg_6384 or peg_6383 or peg_6382 or peg_6260 or peg_3907

330. mRNA synthesis (rxn05295)
   0.5853 CTP + 0.7706 ATP + 0.9496 GTP + 0.6331 UTP <-> mRNA + 2.9386 PPi  (cytosol)
   Genes: peg_2540 and peg_6249 and peg_4666 and peg_1037 and peg_4045 and peg_6186 and peg_4097 and peg_6276 and peg_3777 and peg_5192 and peg_6250

331. FACOAL140(ISO) (rxn05247), EC 6.2.1.3
   H+ + CoA + fa1 + ATP -> fa1coa + AMP + PPi  (cytosol)
   Genes: peg_3384 or peg_5399 or peg_3910

332. FACOAL150(anteiso) (rxn05248), EC 6.2.1.3
   H+ + CoA + ATP + fa4 -> fa4coa + AMP + PPi  (cytosol)
   Genes: peg_3384 or peg_5399 or peg_3910

333. FACOAL150(ISO) (rxn05249), EC 6.2.1.3
   H+ + CoA + fa3 + ATP -> AMP + PPi + fa3coa  (cytosol)
   Genes: peg_3384 or peg_5399 or peg_3910

334. Lactose galactohydrolase (rxn00816), EC 3.2.1.108, 3.2.1.23
   H2O + LACT <-> Galactose + D-Glucose  (cytosol)
   Genes: peg_31 or peg_4539

335. xylose isomerase (rxn00223), EC 5.3.1.5
   D-Glucose <-> D-Fructose  (cytosol)
   Genes: peg_4850

336. FACOAL160(ISO) (rxn05250), EC 6.2.1.3
   H+ + fa6 + CoA + ATP -> fa6coa + AMP + PPi  (cytosol)
   Genes: peg_3384 or peg_5399 or peg_3910

337. FACOAL170(anteiso) (rxn05251), EC 6.2.1.3
   H+ + CoA + fa12 + ATP -> AMP + fa12coa + PPi  (cytosol)
   Genes: peg_3384 or peg_5399 or peg_3910

338. FACOAL170(ISO) (rxn05252), EC 6.2.1.3
   H+ + CoA + fa11 + ATP -> fa11coa + AMP + PPi  (cytosol)
   Genes: peg_3384 or peg_5399 or peg_3910

339. rxn03931, EC 3.7.1.-
   H2O + DKDI -> DKH + H+  (cytosol)
   Genes: peg_4172

340. ATP:5-dehydro-2-deoxy-D-gluconate 6-phosphotransferase (rxn03932)
   DKH + ATP <-> ADP + DKHP  (cytosol)
   Genes: peg_4175 and peg_4171

341. Sulfate adenyltransferase (rxn09240)
   H2O + Sulfate + ATP + GTP <-> Phosphate + APS + PPi + GDP  (cytosol)
   Genes: peg_4301 or peg_1130 or peg_4300 or peg_6972

342. APSPTi (rxn05256), EC 1.8.4.10
   trdrd + APS -> Sulfite + AMP + trdox  (cytosol)
   Genes: peg_4302

343. (S,S)-Butane-2,3-diol:NAD+ oxidoreductase (rxn02632)
   NAD + (S,S)-2,3-Butanediol <-> (S)-Acetoin + H+ + NADH  (cytosol)
   Genes: peg_3664

344. Precorrin 3A + Oxygen <=> Precorrin 3B (rxn11545)
   Precorrin 3A + 0.5 O2 <-> Precorrin 3B  (cytosol)
   Genes: peg_286

345. Ferrocytochrome-c:oxygen oxidoreductase (rxn00058), EC 1.7.2.1, 1.9.3.1
   4 H+ + 4 Cytochrome c2+ + O2 <-> 2 H2O + 4 Cytochrome c3+  (cytosol)
   Genes: peg_4037 or peg_848 or peg_4040 or peg_4041 or peg_847

346. FMN-dependent monooxygenase (taurine) (rxn05737), EC 1.14.14.5
   flavin_mononucleotide reduced_C17H22N4O9P + Taurine + O2 -> H2O + Sulfite + Aminoacetaldehyde + FMN  (cytosol)
   Genes: peg_3900 or peg_4769

347. acyl-CoA dehydrogenase (hexadecanoyl-CoA) (rxn05732)
   H+ + NADH + (2E)-Hexadecenoyl-CoA -> Palmitoyl-CoA + NAD  (cytosol)
   Genes: peg_4068 or peg_6951 or peg_911

348. hydrogen peroxide reductase (thioredoxin) (rxn09296), EC 1.11.1.-
   trdrd + H2O2 -> 2 H2O + trdox  (cytosol)
   Genes: peg_1378 or peg_115

349. nitric oxide, NADPH2:oxygen oxidoreductase (rxn03991), EC 1.14.12.17
   2 NO + NADPH + 2 O2 <-> H+ + NADP + 2 Nitrate  (cytosol)
   Genes: peg_4596 or peg_769

350. rxn00574
   2 H+ + Nitrate -> H2O + Nitrite  (cytosol)
   Genes: none (spontaneous)

351. nitric oxide, NAD(P)H2:oxygen oxidoreductase (rxn03990), EC 1.14.12.17
   2 NO + NADH + 2 O2 <-> H+ + NAD + 2 Nitrate  (cytosol)
   Genes: peg_4596 or peg_769

352. (S)-2-methylbutanoyl-CoA:acceptor 2,3-oxidoreductase (rxn02270), EC 1.3.99.12
   2-Methylbutyryl-CoA + FAD <-> FADH2 + Tiglyl-CoA  (cytosol)
   Genes: GAP

353. (S)-2-methylbutanoyl-CoA:oxygen 2,3-oxidoreductase (rxn02268), EC 1.3.99.2
   2 2-Methylbutyryl-CoA + O2 -> 2 H2O + 2 Tiglyl-CoA  (cytosol)
   Genes: peg_1471 or peg_4068 or peg_6951 or peg_911

354. Lysophospholipase L1 (2-acylglycerophosphoethanolamine, n-C18:0) (periplasm) (rxn08808), EC 3.1.1.5
   H2O + L-2-Lysophosphatidylethanolamine + H+ -> ocdca + Glycerophosphoethanolamine  (cytosol)
   Genes: peg_2553

355. succinate dehyrdogenase (rxn10126)
   FADH2 + Ubiquinone-8 -> FAD + Ubiquinol-8  (cytosol)
   Genes: peg_5346 or peg_5343 or peg_5345 or peg_5344 or peg_6792 or peg_858

356. guanylate kinase (GMP:dATP) (rxn09562)
   GMP + dATP <-> dADP + GDP  (cytosol)
   Genes: peg_5940

357. Dihydrolipoamide:NAD+ oxidoreductase (rxn01241), EC 1.8.1.4
   NAD + Dihydrolipoamide <-> H+ + NADH + Lipoamide  (cytosol)
   Genes: peg_3088 or peg_3350 or peg_6099

358. PPTT (rxn03892), EC 2.5.1.-, 2.5.1.33
   Isopentenyldiphosphate + pendp -> PPi + all-trans-Hexaprenyl diphosphate  (cytosol)
   Genes: peg_6284

359. trans-hexaprenyltranstransferase (rxn03891), EC 2.5.1.-, 2.5.1.30
   Isopentenyldiphosphate + all-trans-Hexaprenyl diphosphate -> all-trans-Heptaprenyl diphosphate + PPi  (cytosol)
   Genes: peg_6284

360. rxn12008, EC 2.5.1.-
   all-trans-Heptaprenyl diphosphate + Isopentenyldiphosphate -> Farnesylfarnesylgeraniol + PPi  (cytosol)
   Genes: peg_6284

361. Undecaprenyl-diphospho-N-acetylmuramoyl-(N-acetylglucosamine)- (rxn03406), EC 6.3.1.2
   NH3 + Undecaprenyl-diphospho-N-acetylmuramoyl-(N-acetylglucosamine)-L-alanyl-D-glutamyl-L-lysyl-D-alanyl-D-alanine + ATP -> Undecaprenyl-diphospho-N-acetylmuramoyl-(N-acetylglucosamine)-L-alanyl-D-glutaminyl-L-lysyl-D-alanyl-D-alanine + H+ + Phosphate + ADP  (cytosol)
   Genes: peg_3365

362. Undecaprenyl-diphospho-N-acetylmuramoyl-(N-acetylglucosamine)- (rxn03409), EC 6.3.1.2
   Undecaprenyl-diphospho-N-acetylmuramoyl--N-acetylglucosamine-L-ala-D-glu-meso-2-6-diaminopimeloyl-D-ala-D-ala + NH3 + ATP -> H+ + Phosphate + ADP + Undecaprenyl-diphospho-N-acetylmuramoyl-(N-acetylglucosamine)-L-alanyl-D-glutaminyl-meso-2,6-diaminopimeloyl-D-alanyl-D-alanine  (cytosol)
   Genes: peg_3365

363. LPS heptose kinase I (LPS core synthesis) (rxn08708)
   heptosyl-heptosyl-kdo2-lipidA + ATP <-> phospho-heptosyl-heptosyl-kdo2-lipidA + ADP  (cytosol)
   Genes: INITIAL

364. heptosyltransferase III (LPS core synthesis) (rxn08712)
   phospho-heptosyl-heptosyl-kdo2-lipidA + ADP-L-glycero-D-manno-heptose <-> ADP + heptosyl-phospho-heptosyl-heptosyl-kdo2-lipidA  (cytosol)
   Genes: INITIAL

365. LPS heptose kinase II (LPS core synthesis) (rxn08709)
   ATP + heptosyl-phospho-heptosyl-heptosyl-kdo2-lipidA <-> phospho-heptosyl-phospho-heptosyl-heptosyl-kdo2-lipidA + ADP  (cytosol)
   Genes: INITIAL

366. 3-deoxy-D-manno-octulosonic acid transferase III (LPS core biosynthesis) (rxn08954)
   phospho-heptosyl-phospho-heptosyl-heptosyl-kdo2-lipidA + CMP-KDO <-> CMP + kdo-phospho-heptosyl-phospho-heptosyl-heptosyl-kdo2-lipidA  (cytosol)
   Genes: INITIAL

367. rhamnosyltransferase I (LPS core biosynthesis) (rxn09225)
   dTDP-rhamnose + kdo-phospho-heptosyl-phospho-heptosyl-heptosyl-kdo2-lipidA <-> inner core oligosaccharide lipid A + dTDP  (cytosol)
   Genes: INITIAL

368. NAD kinase (dTTP) (rxn10060), EC 2.7.1.23
   NAD + TTP <-> dTDP + NADP  (cytosol)
   Genes: peg_4589

369. glucosyltransferase I (LPS core synthesis) (rxn08618)
   inner core oligosaccharide lipid A + UDP-glucose <-> UDP + glucosyl-inner core oligosaccharide lipid A  (cytosol)
   Genes: INITIAL

370. galactosyltransferase I (LPS core synthesis) (rxn08583)
   UDP-glucose + glucosyl-inner core oligosaccharide lipid A <-> galactosyl-glucosyl-inner core oligosaccharide lipid A + UDP  (cytosol)
   Genes: INITIAL

371. glucosyltransferase II (LPS core synthesis) (rxn08619)
   galactosyl-glucosyl-inner core oligosaccharide lipid A + UDP-glucose <-> glucosyl-galactosyl-glucosyl-inner core oligosaccharide lipid A + UDP  (cytosol)
   Genes: INITIAL

372. glucosyltransferase III (LPS core synthesis) (rxn08620)
   glucosyl-galactosyl-glucosyl-inner core oligosaccharide lipid A + UDP-glucose <-> UDP + glucosyl-glucosyl-galactosyl-glucosyl-inner core oligosaccharide lipid A  (cytosol)
   Genes: INITIAL

373. heptosyltransferase IV (LPS core synthesis) (rxn08713)
   glucosyl-glucosyl-galactosyl-glucosyl-inner core oligosaccharide lipid A + ADP-L-glycero-D-manno-heptose <-> ADP + core oligosaccharide lipid A  (cytosol)
   Genes: INITIAL

374. NADPH:protein-disulfide oxidoreductase (rxn06526), EC 1.8.1.8
   Protein dithiol + NADP <-> NADPH + H+ + Protein disulfide  (cytosol)
   Genes: peg_5195 or peg_579

375. NCAIR synthetase and NCAIR mutase (rxn05229)
   AIR + ATP + H2CO3 -> H+ + Phosphate + ADP + 5'-Phosphoribosyl-4-carboxy-5-aminoimidazole  (cytosol)
   Genes: peg_5116 and peg_5118

376. 2-Acetolactate methylmutase (rxn02187), EC 5.4.99.3
   ALCTT <-> 2-Oxo-3-hydroxyisovalerate  (cytosol)
   Genes: peg_5275

377. (R,R)-Tartrate carboxy-lyase (rxn01285), EC 4.1.1.73
   H+ + Tartrate -> Glycerate + CO2  (cytosol)
   Genes: peg_3574

378. 2-Methylpropanoyl-CoA:oxygen 2,3-oxidoreductase (rxn01923), EC 1.3.99.2
   2 Isobutyryl-CoA + O2 -> 2 H2O + 2 Methacrylyl-CoA  (cytosol)
   Genes: peg_1471

379. carbamate hydro-lyase (rxn05063), EC 4.2.1.104
   H2O + Cyanate -> Carbamate  (cytosol)
   Genes: peg_2253

380. acyl-CoA dehydrogenase (tetradecanoyl-CoA) (rxn10014)
   H+ + NADH + (2E)-Tetradecenoyl-CoA -> Myristoyl-CoA + NAD  (cytosol)
   Genes: peg_4068 or peg_6951 or peg_911

381. acyl-CoA dehydrogenase (dodecanoyl-CoA) (rxn10013)
   (2E)-Dodecenoyl-CoA + H+ + NADH -> Lauroyl-CoA + NAD  (cytosol)
   Genes: peg_4068 or peg_6951 or peg_911

382. acyl-CoA dehydrogenase (decanoyl-CoA) (rxn10012)
   H+ + NADH + (2E)-Decenoyl-CoA -> NAD + Decanoyl-CoA  (cytosol)
   Genes: peg_4068 or peg_6951 or peg_911

383. acyl-CoA dehydrogenase (octanoyl-CoA) (rxn10011)
   H+ + NADH + (2E)-Octenoyl-CoA -> NAD + Octanoyl-CoA  (cytosol)
   Genes: peg_4068 or peg_6951 or peg_911

384. aminopeptidase (rxn12638)
   H2O + gly-pro-L -> H+ + L-Proline + Glycine  (cytosol)
   Genes: peg_3245 or peg_2598 or peg_5717 or peg_4295 or peg_4680

385. FMN-dependent monooxygenase (hexanesulfonate) (rxn10067)
   flavin_mononucleotide reduced_C17H22N4O9P + hexanesulfonate + O2 -> H2O + Sulfite + hexanal + FMN  (cytosol)
   Genes: peg_3900 or peg_4769

386. Acetamide amidohydrolase (rxn00231), EC 3.5.1.4
   H2O + Acetamide -> Acetate + NH3  (cytosol)
   Genes: peg_586 or peg_301

387. O-Succinylbenzoyl-CoA 1,4-dihydroxy-2-naphthoate-lyase (rxn02898), EC 4.1.3.36
   Succinylbenzoyl-CoA -> 1-4-Dihydroxy-2-naphthoate + CoA  (cytosol)
   Genes: GAP

388. malonate decarboxylase (rxn12206), EC 4.1.1.88, 4.1.1.89
   H+ + Malonate -> Acetate + CO2  (cytosol)
   Genes: peg_4264 and peg_4265 and peg_4266 and peg_4267 and peg_4261 and peg_4262 and peg_4263

389. 3-Phospho-D-glyceroyl phosphate phosphohydrolase (rxn01103), EC 3.6.1.7
   H2O + 1,3-Bisphospho-D-glycerate -> 2 H+ + Phosphate + 3-Phosphoglycerate  (cytosol)
   Genes: peg_1871

390. adenylate kinase (Inorganic triphosphate) (rxn10052)
   Triphosphate + H+ + AMP <-> ADP + PPi  (cytosol)
   Genes: peg_5706

391. Ferredoxin:NADP+ oxidoreductase (rxn05937), EC 1.18.1.2
   H+ + NADP + Reducedferredoxin <-> NADPH + Oxidizedferredoxin  (cytosol)
   Genes: peg_1061

392. 2-octaprenyl-6-methoxyphenol hydroxylase (rxn12224)
   2-Octaprenyl-6-methoxyphenol + O2 -> H2O + 2-Octaprenyl-6-methoxy-1,4-benzoquinone  (cytosol)
   Genes: peg_3773

393. Acetyl-CoA:carbon-dioxide ligase (ADP-forming) (rxn06673), EC 6.4.1.2
   Carboxybiotin-carboxyl-carrier protein + Acetyl-CoA <-> Holo-[carboxylase] + Malonyl-CoA  (cytosol)
   Genes: peg_2811 and peg_1841

394. biotin-carboxyl-carrier-protein:carbon-dioxide ligase (ADP-forming) (rxn06672), EC 6.3.4.14
   Holo-[carboxylase] + ATP + H2CO3 <-> Carboxybiotin-carboxyl-carrier protein + H+ + Phosphate + ADP  (cytosol)
   Genes: peg_3690 and peg_3691 and peg_4093